Phospholipid Metabolism in Saccharomyces cerevisiae S288C
Subsystem of UWOPS05-227.2 (cdanielmachado/yeast_36_strains), a genome-scale metabolic model of Saccharomyces cerevisiae S288C. It holds 6 reactions and 6 genes.
The model file names no subsystems; reactions are grouped by the subsystem or pathway that their identifiers have in BiGG, VMH, KEGG or MetaCyc, so a group may be only a fragment of its pathway.

1. Phospholipase B  phosphatidylinositol   yeast specific  extracellular
   H2O + 0.005 Phosphatidyl 1D myo inositol yeast specific => 0.02 Decanoate (n-C10:0) + 0.06 Dodecanoate (n-C12:0) + 0.5 Sn-Glycero-3-phospho-1-inositol + H+ + 0.27 Hexadecanoate (n-C16:0) + 0.17 Hexadecenoate (n-C16:1) + 0.05 Octadecanoate (n-C18:0) + 0.24 Octadecenoate (n-C18:1) + 0.09 Octadecadienoate n C182 + 0.1 Tetradecanoate (n-C14:0)  (extracellular space)
   Genes: PLB2 [YMR006C] or PLB1 [YMR008C] or PLB3 [YOL011W]

2. Phospholipase B  phosphatidylcholine   yeast specific
   H2O + 0.005 Phosphatidylcholine yeast specific => 0.02 Decanoate (n-C10:0) + 0.06 Dodecanoate (n-C12:0) + 0.5 Sn-Glycero-3-phosphocholine + H+ + 0.27 Hexadecanoate (n-C16:0) + 0.17 Hexadecenoate (n-C16:1) + 0.05 Octadecanoate (n-C18:0) + 0.24 Octadecenoate (n-C18:1) + 0.09 Octadecadienoate n C182 + 0.1 Tetradecanoate (n-C14:0)  (cytosol)
   Genes: NTE1 [YML059C]

3. Phospholipase B  phosphatidylcholine   yeast specific  extracellular
   H2O + 0.005 Phosphatidylcholine yeast specific => 0.02 Decanoate (n-C10:0) + 0.06 Dodecanoate (n-C12:0) + 0.5 Sn-Glycero-3-phosphocholine + H+ + 0.27 Hexadecanoate (n-C16:0) + 0.17 Hexadecenoate (n-C16:1) + 0.05 Octadecanoate (n-C18:0) + 0.24 Octadecenoate (n-C18:1) + 0.09 Octadecadienoate n C182 + 0.1 Tetradecanoate (n-C14:0)  (extracellular space)
   Genes: PLB2 [YMR006C] or PLB1 [YMR008C]

4. Phospholipase D  yeast specific
   H2O + 0.01 Phosphatidylcholine yeast specific => Choline + H+ + 0.01 Phosphatidate yeast specific  (cytosol)
   Genes: SPO14 [YKR031C]

5. 5 diphosphoinositol 1 2 3 4 6 pentakisphosphate synthase, EC 2.7.4.21
   ATP + Myo-Inositol hexakisphosphate => ADP + 5 Diphosphoinositol pentakisphosphate  (cytosol)
   Genes: KCS1 [YDR017C]

6. Diphosphoinositol 1 3 4 6 tetrakisphosphate synthase
   ATP + 1D myo Inositol 1 3 4 5 6 pentakisphosphate => ADP + Diphosphoinositol tetrakisphosphate  (cytosol)
   Genes: KCS1 [YDR017C]

Genes: PLB2, PLB1, PLB3, NTE1, SPO14, KCS1